Lipopolysaccharide Biosynthesis / Recycling in Rhodanobacter denitrificans
Subsystem of KBase model GCF_000230695.2, a genome-scale metabolic model of Rhodanobacter denitrificans. It holds 10 reactions.
The model file names no subsystems; reactions are grouped by the subsystem or pathway that their identifiers have in BiGG, VMH, KEGG or MetaCyc, so a group may be only a fragment of its pathway.

reaction | equation | compartment | EC | gene rule | PMID
LPS heptose kinase I (LPS core synthesis) | ATP + heptosyl-heptosyl-kdo2-lipidA → ADP + 4 H+ + phospho-heptosyl-heptosyl-kdo2-lipidA | cytosol | - | - | -
heptosyltransferase III (LPS core synthesis) | ADP-L-glycero-D-manno-heptose + phospho-heptosyl-heptosyl-kdo2-lipidA → ADP + heptosyl-phospho-heptosyl-heptosyl-kdo2-lipidA | cytosol | - | - | -
LPS heptose kinase II (LPS core synthesis) | ATP + heptosyl-phospho-heptosyl-heptosyl-kdo2-lipidA → ADP + H+ + phospho-heptosyl-phospho-heptosyl-heptosyl-kdo2-lipidA | cytosol | - | - | -
3-deoxy-D-manno-octulosonic acid transferase III (LPS core biosynthesis) | CMP-KDO + phospho-heptosyl-phospho-heptosyl-heptosyl-kdo2-lipidA → CMP + H+ + kdo-phospho-heptosyl-phospho-heptosyl-heptosyl-kdo2-lipidA | cytosol | - | - | -
rhamnosyltransferase I (LPS core biosynthesis) | 4 H+ + dTDP-rhamnose + kdo-phospho-heptosyl-phospho-heptosyl-heptosyl-kdo2-lipidA → dTDP + inner core oligosaccharide lipid A | cytosol | - | - | -
glucosyltransferase I (LPS core synthesis) | UDP-glucose + inner core oligosaccharide lipid A → UDP + 4 H+ + glucosyl-inner core oligosaccharide lipid A | cytosol | - | - | -
galactosyltransferase I (LPS core synthesis) | UDP-glucose + glucosyl-inner core oligosaccharide lipid A → UDP + galactosyl-glucosyl-inner core oligosaccharide lipid A | cytosol | - | - | -
glucosyltransferase II (LPS core synthesis) | UDP-glucose + galactosyl-glucosyl-inner core oligosaccharide lipid A → UDP + glucosyl-galactosyl-glucosyl-inner core oligosaccharide lipid A | cytosol | - | - | -
glucosyltransferase III (LPS core synthesis) | UDP-glucose + glucosyl-galactosyl-glucosyl-inner core oligosaccharide lipid A → UDP + glucosyl-glucosyl-galactosyl-glucosyl-inner core oligosaccharide lipid A | cytosol | - | - | -
heptosyltransferase IV (LPS core synthesis) | ADP-L-glycero-D-manno-heptose + glucosyl-glucosyl-galactosyl-glucosyl-inner core oligosaccharide lipid A → ADP + core oligosaccharide lipid A | cytosol | - | - | -